Carbon fixation in photosynthetic organisms in Mycoplasmoides pneumoniae MAC
Subsystem of 1263835.4 (emmamglass/PATHGENN), a genome-scale metabolic model of Mycoplasmoides pneumoniae MAC. It holds 3 reactions and 2 genes.
The model file names no subsystems; reactions are grouped by the subsystem or pathway that their identifiers have in BiGG, VMH, KEGG or MetaCyc, so a group may be only a fragment of its pathway.
Gene identifiers with a prefix, such as mpm:MPNA0820, appear to be sequence matches in KEGG and can belong to other species.

1. Transketolase, Putative, EC 2.2.1.1
   D-fructose-6-phosphate + Glyceraldehyde3-phosphate <-> D-Erythrose4-phosphate + D-Xylulose5-phosphate  (cytosol)
   Genes: mpm:MPNA0820

2. Sedoheptulose 1,7-Bisphosphate D-Glyceraldehyde-3-Phosphate-Lyase, EC 4.1.2.-, 4.1.2.13
   Glycerone-phosphate + D-Erythrose4-phosphate <-> Sedoheptulose 1,7-bisphosphate  (cytosol)
   Genes: mpm:MPNA0250

3. Sedoheptulose-Bisphosphatase, EC 3.1.3.11, 3.1.3.37
   H2O + Sedoheptulose 1,7-bisphosphate -> Phosphate + Sedoheptulose7-phosphate  (cytosol)

Genes: mpm:MPNA0820, mpm:MPNA0250